A KEGG organism pathway
Organism: Helicobacter pylori HUP-B14 (Prokaryotes > Bacteria > Campylobacterota > Helicobacter)
Genes are placed on KEGG's reference pathway by orthology. The organism may not use every step.

[Reaction sequence 1]
(1) Acetyl-CoA <=> Acetyl phosphate. Acetyl-CoA + Orthophosphate <=> CoA + Acetyl phosphate (R00230, EC 2.3.1.8). Catalysed by phosphate acetyltransferase: HPB14_04405.
(2) Acetyl phosphate <=> Acetate. ATP + Acetate <=> ADP + Acetyl phosphate (R00315, EC 2.7.2.1). Catalysed by acetate kinase: HPB14_04390.

[Reaction sequence 2 (genes listed for only part of it)]
(1) Acetyl-CoA => Pyruvate. 2 Reduced ferredoxin + Acetyl-CoA + CO2 + 2 H+ <=> 2 Oxidized ferredoxin + Pyruvate + CoA (R01196, EC 1.2.7.1, 1.2.7.11). Catalysed by pyruvate ferredoxin oxidoreductase delta subunit: porD (HPB14_05190); 2-oxoglutarate/2-oxoacid ferredoxin oxidoreductase subunit alpha: oorA (HPB14_03740); 2-oxoglutarate/2-oxoacid ferredoxin oxidoreductase subunit beta: oorB (HPB14_03735). Alternatively: Pyruvate + CoA + Oxidized flavodoxin <=> Acetyl-CoA + CO2 + Reduced flavodoxin (R10866, EC 1.2.8.1). Catalysed by pyruvate synthase (flavodoxin) subunit A: porA (HPB14_05195); pyruvate synthase (flavodoxin) subunit B: HPB14_05200; pyruvate synthase (flavodoxin) subunit C: HPB14_05185; pyruvate synthase (flavodoxin) subunit D: porD.
(2) Pyruvate => Phosphoenolpyruvate. ATP + Pyruvate + H2O <=> AMP + Phosphoenolpyruvate + Orthophosphate (R00199, EC 2.7.9.2). Catalysed by pyruvate, water dikinase: HPB14_00585.
(3) Phosphoenolpyruvate => Oxaloacetate. Reaction R00345. No gene is listed for this step.
(4) Oxaloacetate => (S)-Malate. Reaction R00342. No gene is listed for this step.
(5) (S)-Malate <=> Fumarate. (S)-Malate <=> Fumarate + H2O (R01082, EC 4.2.1.2). Catalysed by fumarate hydratase, class II: fumC (HPB14_06340).
(6) Fumarate <=> Succinate. Quinone + Succinate <=> Hydroquinone + Fumarate (R02164, EC 1.3.5.1). Catalysed by succinate dehydrogenase flavoprotein subunit: HPB14_00930; succinate dehydrogenase iron-sulfur subunit: frdB (HPB14_00925); succinate dehydrogenase subunit C: HPB14_00935.
(7) Succinate => Succinyl-CoA. Reaction R00405. No gene is listed for this step.
(8) Succinyl-CoA => 2-Oxoglutarate. 2 Reduced ferredoxin + Succinyl-CoA + CO2 + 2 H+ <=> 2 Oxidized ferredoxin + 2-Oxoglutarate + CoA (R01197, EC 1.2.7.11, 1.2.7.3). Catalysed by 2-oxoglutarate/2-oxoacid ferredoxin oxidoreductase subunit alpha: oorA; 2-oxoglutarate/2-oxoacid ferredoxin oxidoreductase subunit beta: oorB; 2-oxoglutarate ferredoxin oxidoreductase subunit delta: oorD (HPB14_03745); 2-oxoglutarate ferredoxin oxidoreductase subunit gamma: oorC (HPB14_03730).
(9) 2-Oxoglutarate => Isocitrate. Isocitrate + NADP+ <=> 2-Oxoglutarate + CO2 + NADPH + H+ (R00267, EC 1.1.1.42). Catalysed by isocitrate dehydrogenase: HPB14_00130.
(10) Isocitrate => cis-Aconitate. Isocitrate <=> cis-Aconitate + H2O (R01900, EC 4.2.1.3). Catalysed by aconitate hydratase 2 / 2-methylisocitrate dehydratase: HPB14_02770.
(11) cis-Aconitate => Citrate. Citrate <=> cis-Aconitate + H2O (R01325, EC 4.2.1.3). Catalysed by aconitate hydratase 2 / 2-methylisocitrate dehydratase: HPB14_02770.
(12) Citrate => (3S)-Citryl-CoA. Reaction R01322. No gene is listed for this step.
(13) (3S)-Citryl-CoA => Oxaloacetate + Acetyl-CoA. Reaction R00354. No gene is listed for this step.

[Further reactions]
- Acetyl-CoA => Malonyl-CoA. ATP + Acetyl-CoA + HCO3- <=> ADP + Orthophosphate + Malonyl-CoA (R00742, EC 6.4.1.2). Catalysed by acetyl-CoA carboxylase, biotin carboxylase subunit: HPB14_05060; acetyl-CoA carboxylase carboxyl transferase subunit alpha: HPB14_03905; acetyl-CoA carboxylase carboxyl transferase subunit beta: HPB14_04625; acetyl-CoA carboxylase biotin carboxyl carrier protein: HPB14_05055.
- Acetoacetyl-CoA => Acetyl-CoA. 2 Acetyl-CoA <=> CoA + Acetoacetyl-CoA (R00238, EC 2.3.1.9). Catalysed by acetyl-CoA C-acetyltransferase: HPB14_03240.
- 10-Formyltetrahydrofolate => 5,10-Methenyltetrahydrofolate. 5,10-Methenyltetrahydrofolate + H2O <=> 10-Formyltetrahydrofolate + H+ (R01655, EC 3.5.4.9). Catalysed by methylenetetrahydrofolate dehydrogenase (NADP+) / methenyltetrahydrofolate cyclohydrolase: HPB14_03805.
- 5,10-Methenyltetrahydrofolate => 5,10-Methylenetetrahydrofolate. 5,10-Methylenetetrahydrofolate + NADP+ <=> 5,10-Methenyltetrahydrofolate + NADPH (R01220, EC 1.5.1.5). Catalysed by methylenetetrahydrofolate dehydrogenase (NADP+) / methenyltetrahydrofolate cyclohydrolase: HPB14_03805.
- Acetate => Acetyl-CoA. ATP + Acetate + CoA <=> AMP + Diphosphate + Acetyl-CoA (R00235, EC 6.2.1.1). Catalysed by acetyl-CoA synthetase: HPB14_01960.

This pathway is Carbon fixation pathways in prokaryotes - Helicobacter pylori HUP-B14.
KEGG pathway hcn00720
Class: Metabolism > Energy metabolism

[Modules complete in this genome]
- Phosphate acetyltransferase-acetate kinase pathway, acetyl-CoA => acetate (M00579)
